One subsystem of Path2Models BMID000000140549, a genome-scale metabolic model of Shewanella frigidimarina (strain NCIMB 400): 2 reactions and 4 genes.
The model assigns no subsystems; reactions are grouped by the KEGG pathway of their KEGG reaction, so a group may be only a fragment of its pathway. Arrows are two-way because the pipeline did not curate directions.

1. 1-hydroxymethylnaphthalene:NAD+ oxidoreductase, EC 1.1.1.1
   H(+) + NADH(2-) + 1-naphthaldehyde ⇌ (1-naphthyl)methanol + NAD(+)  (intracellular)
   Genes: adhE or yiaY or SFRI_RS17660 or SFRI_RS20875

2. (2-naphthyl)methanol:NAD+ oxidoreductase, EC 1.1.1.1, 1.1.1.90
   H(+) + NADH(2-) + 2-naphthaldehyde ⇌ (2-naphthyl)methanol + NAD(+)  (intracellular)
   Genes: adhE or yiaY or SFRI_RS17660 or SFRI_RS20875

Subsystem: Naphthalene degradation